One subsystem of Gut microbiome atlas model msp_0789, a genome-scale metabolic model of Prevotella sp. CAG:1185 (metagenomic species pangenome msp_0789): 12 reactions.
The model file names no subsystems; reactions are grouped by the subsystem or pathway that their identifiers have in BiGG, VMH, KEGG or MetaCyc, so a group may be only a fragment of its pathway.

- NADH + CO2 + 2-Oxobutyrate <-> NAD + D-erythro-3-Methylmalate in the cytosol. rxn00735 (EC 1.1.1.85), no gene assigned.
- H2O + Citraconate <-> D-erythro-3-Methylmalate in the cytosol. rxn02751, no gene assigned.
- H2O + Acetyl-CoA + 3-Methyl-2-oxobutanoate -> CoA + H+ + 2-Isopropylmalate in the cytosol. 3-Carboxy-3-hydroxy-4-methylpentanoate 3-methyl-2-oxobutanoate-lyase (EC 2.3.3.13, 4.1.3.12), no gene assigned.
- 2-Isopropylmalate <-> H2O + 2-Isopropylmaleate in the cytosol. 2-Isopropylmalate hydro-lyase (EC 4.2.1.33), no gene assigned.
- 3-Isopropylmalate <-> H2O + 2-Isopropylmaleate in the cytosol. 3-Isopropylmalate hydro-lyase (EC 4.2.1.33), no gene assigned.
- D-Citramalate <-> H2O + Citraconate in the cytosol. (R)-2-Methylmalate hydro-lyase (EC 4.2.1.35), no gene assigned.
- NAD + 3-Isopropylmalate <-> NADH + H+ + 2-isopropyl-3-oxosuccinate in the cytosol. 3-Isopropylmalate:NAD+ oxidoreductase (EC 1.1.1.85), no gene assigned.
- NADPH + H+ + 2-Oxo-3-hydroxyisovalerate -> NADP + 2,3-Dihydroxy-isovalerate in the cytosol. (R)-2,3-Dihydroxy-3-methylbutanoate:NADP+ oxidoreductase (EC 1.1.1.86), no gene assigned.
- Pyruvate + H+ + 2-Oxobutyrate -> CO2 + 2-Aceto-2-hydroxybutanoate in the cytosol. 2-aceto-2-hydroxybutanoate synthase (EC 4.1.3.18), no gene assigned.
- 2-Aceto-2-hydroxybutanoate <-> (R)-3-Hydroxy-3-methyl-2-oxopentanoate in the cytosol. (S)-2-Aceto-2-hydroxybutanoate:NADP+ oxidoreductase (isomerizing) (EC 1.1.1.86, 5.4.99.3), no gene assigned.
- NADPH + H+ + (R)-3-Hydroxy-3-methyl-2-oxopentanoate -> NADP + 2,3-Dihydroxy-3-methylvalerate in the cytosol. (R)-2,3-Dihydroxy-3-methylpentanoate:NADP+ oxidoreductase (EC 1.1.1.86), no gene assigned.
- 2,3-Dihydroxy-3-methylvalerate -> H2O + 3MOP in the cytosol. (R)-2,3-Dihydroxy-3-methylpentanoate hydro-lyase (EC 4.2.1.9), no gene assigned.

Subsystem: Valine, leucine and isoleucine biosynthesis